AGORA2 Staphylococcus epidermidis VCU071: genome-scale metabolic model of Staphylococcus epidermidis VCU071 (version 2.01)
AGORA2 reconstructs the metabolism of human-associated microbes: drafts from KBase/ModelSEED refined with the DEMETER pipeline (Heinken et al. 2023, PMID 36658342).

The model has 1661 reactions, 1562 metabolites and 1145 genes. Metabolites by compartment: cytosol 1392, extracellular space 170.

Subsystems (reactions, genes):
- Exchange/demand reaction: 188, 124
- Glycerophospholipid metabolism: 179, 68
- Transport, extracellular: 164, 135
- Fatty acid synthesis: 120, 13
- Cell wall biosynthesis: 83, 52
- Nucleotide interconversion: 69, 49
- Arginine and proline metabolism: 35, 51
- Valine, leucine, and isoleucine metabolism: 35, 32
- Xenobiotics metabolism: 33, 31
- Glycolysis/gluconeogenesis: 31, 55
- Folate metabolism: 29, 28
- Pyruvate metabolism: 29, 44
- Ubiquinone and other terpenoid-quinone biosynthesis: 24, 10
- Methionine and cysteine metabolism: 24, 31
- Fatty acid oxidation: 23, 18
- Pyrimidine synthesis: 23, 15
- Pentose phosphate pathway: 23, 31
- Citric acid cycle: 22, 30
- Glycine, serine, alanine, and threonine metabolism: 22, 30
- Reactions with no subsystem: 19, 30
- Peptide metabolism: 18, 4
- Flavonoid, isoflavonoid, and polyphenol metabolism: 16, 16
- Miscellaneous: 14, 26
- Fructose and mannose metabolism: 14, 25
- Pyrimidine catabolism: 13, 14
- Purine catabolism: 13, 15
- Tryptophan metabolism: 13, 21
- Histidine metabolism: 13, 19
- Thiamine metabolism: 13, 25
- Lysine metabolism: 12, 18
- CoA synthesis: 12, 15
- Glutamate metabolism: 12, 16
- Phenylalanine metabolism: 12, 14
- Starch and sucrose metabolism: 12, 5
- NAD metabolism: 12, 11
- Vitamin B12 metabolism: 11, 7
- Aminosugar metabolism: 11, 17
- Purine synthesis: 11, 13
- Alanine and aspartate metabolism: 11, 10
- Vitamin B2 metabolism: 11, 13
- Glutathione metabolism: 10, 11
- Biotin metabolism: 10, 12
- Terpenoid backbone biosynthesis: 10, 10
- Heme synthesis: 10, 10
- Propanoate metabolism: 9, 15
- Pentose and glucuronate interconversions: 9, 14
- Urea cycle: 9, 13
- Beta-alanine metabolism: 8, 16
- Sulfur metabolism: 8, 20
- Glyoxylate and dicarboxylate metabolism: 7, 14
- Tyrosine metabolism: 7, 16
- Squalene and cholesterol synthesis: 7, 16
- Butanoate metabolism: 6, 10
- Vitamin B6 metabolism: 6, 9
- Galactose metabolism: 6, 10
- Inositol phosphate metabolism: 6, 5
- Drug metabolism: 4, 3
- Nucleotide salvage pathway: 4, 7
- Sphingolipid metabolism: 4, 4
- Phenylpropanoid biosynthesis: 4, 2
- Nucleotide sugar metabolism: 4, 7
- Cholesterol metabolism: 4, 4
- O-glycan degradation: 4, 1
- Vitamin A metabolism: 4, 7
- Selenoamino acid metabolism: 4, 7
- Unassigned: 4, 7
- Tetrahydrobiopterin metabolism: 3, 3
- Bile acid metabolism: 3, 7
- Fatty acid biosynthesis: 3, 3
- Naphthalene degradation: 3, 1
- ROS detoxification: 3, 9
- Polycyclic aromatic hydrocarbon degradation: 2, 1
- Benzoate degradation: 2, 2
- Zeatin biosynthesis: 2, 2
- D-Arginine and D-ornithine metabolism: 2, 1
- Toluene degradation: 2, 4
- Aminobenzoate degradation: 2, 4
- Methane metabolism: 2, 2
- Plant polysaccharide degradation: 2, 2
- N-glycan degradation: 2, 1
- Atrazine degradation: 2, 3
- C5-branched dibasic acid metabolism: 2, 4
- Oxidative phosphorylation: 2, 6
- tRNA Charging: 2, 3
- Geraniol degradation: 2, 5
- Taurine and hypotaurine metabolism: 2, 3
- Limonene and pinene degradation: 2, 2
- Nitrogen metabolism: 2, 1
- Isoquinoline alkaloid biosynthesis: 2, 3
- Others: 2, 4
- Indole alkaloid biosynthesis: 1, 1
- Steroid metabolism: 1, 3
- Nicotine degradation: 1, 1
- Arachidonic acid metabolism: 1, 1
- Ubiquinone synthesis: 1, 1
- Biosynthesis of siderophore group nonribosomal peptides: 1, 1
- Lipopolysaccharide biosynthesis: 1, 2
- Histone phosphorylation: 1, 2
- Cyanoamino acid metabolism: 1, 4
- Lipoate metabolism: 1, 1
- Bile acid synthesis: 1, 4